Phosphatidylethanolamine Biosynthesis PE(18:0/20:5(7Z,9Z,11E,13E,17Z)-3OH(5,6,15)) (SMP0127260, PW128879)

Organism: Homo sapiens
Category: Metabolic

Summary:
Phosphatidylethanolamines (PE) are a class of phospholipids that incorporate a phosphoric acid headgroup into a diacylglycerol backbone. They are the second most abundant phospholipid in eukaryotic cell membranes, and contrary to phosphatidylcholine, it is concentrated with phosphatidylserine in the cell membrane's inner leaflet. In Homo sapiens, there exist two phosphatidylethanolamine biosynthesis pathways. In the visualization, all enzymes that are dark green in colour are membrane-localized. The first pathway synthesizes phosphatidylethanolamine from ethanolamine via the Kennedy pathway. First, the cytosol-localized enzyme choline/ethanolamine kinase catalyzes the conversion of choline into phosphocholine. Second, choline-phosphate cytidylyltransferase, localized to the endoplasmic reticulum membrane, catalyzes the conversion of phosphocholine to CDP-choline. Last, choline/ethanolaminephosphotransferase catalyzes phosphatidylcholine biosynthesis from CDP-choline. It requires either magnesium or manganese ions as cofactors. Phosphatidylethanolamine is also synthesized from phosphatidylserine at the mitochondrial inner membrane by phosphatidylserine decarboxylase. Phosphatidylserine, itself, is synthesized using a base-exchange reaction with phosphatidylcholine. This reaction is catalyzed by phosphatidylserine synthase which is located in the endoplasmic reticulum membrane.

Proteins:
Choline/ethanolamine kinase (CHKB, Q9Y259); Ethanolamine-phosphate cytidylyltransferase (PCYT2, Q99447); PhosphatidylSerine SYnthase; Choline/EthanolaminePhosphoTransferase

Genes in the diagram:
CHKA, PTDSS1, PISD, CEPT1

Metabolites:
Adenosine diphosphate; Adenosine triphosphate; Carbon dioxide; CDP-ethanolamine; Choline; Cytidine monophosphate; Cytidine triphosphate; Ethanolamine; Hydrogen Ion; L-Serine; O-Phosphoethanolamine; Phosphatidylcholine; Pyrophosphate

Reactions among these elements:
1. Ethanolamine + Adenosine triphosphate => O-Phosphoethanolamine + Adenosine diphosphate + Hydrogen Ion; catalyst: Choline/ethanolamine kinase (CHKA)
2. Cytidine triphosphate + O-Phosphoethanolamine => Pyrophosphate + CDP-ethanolamine; catalyst: Ethanolamine-phosphate cytidylyltransferase (PCYT2)

References:
PMID 22791820, PMID 10893425, PMID 19915674, PMID 1618328, PMID 16554811, PMID 15489334, PMID 9083101, PMID 14702039